Degradation of aromatic compounds - Ancylobacter polymorphus
KEGG pathway apol01220
Organism: Ancylobacter polymorphus (Prokaryotes > Bacteria > Alphaproteobacteria > Ancylobacter)
Genes are placed on KEGG's reference pathway by orthology. The organism may not use every step.
Class: Pathway map

Reactions:
Catechol => 2-Hydroxymuconate semialdehyde. Catechol + Oxygen <=> 2-Hydroxymuconate semialdehyde (R00816, EC 1.13.11.2). Catalysed by catechol 2,3-dioxygenase: K9D25_10245.
2-Hydroxymuconate <=> gamma-Oxalocrotonate (R03966, EC 5.3.2.6). Catalysed by 4-oxalocrotonate tautomerase: K9D25_11120.
4-Methylcatechol => 2-Hydroxy-5-methyl-cis,cis-muconic semialdehyde. 4-Methylcatechol + Oxygen <=> 2-Hydroxy-5-methyl-cis,cis-muconic semialdehyde (R05295, EC 1.13.11.2). Catalysed by catechol 2,3-dioxygenase: K9D25_10245.
2-Hydroxy-5-methyl-cis,cis-muconate <=> 2-Oxo-5-methyl-cis-muconate (R05389, EC 5.3.2.6). Catalysed by 4-oxalocrotonate tautomerase: K9D25_11120.
trans-Cinnamate => cis-3-(3-Carboxyethenyl)-3,5-cyclohexadiene-1,2-diol. trans-Cinnamate + Oxygen + NADH + H+ <=> cis-3-(3-Carboxyethenyl)-3,5-cyclohexadiene-1,2-diol + NAD+ (R06783, EC 1.14.12.19). Catalysed by 3-phenylpropionate/trans-cinnamate dioxygenase ferredoxin reductase component: K9D25_00305.
2-Oxo-2,3-dihydrofuran-5-acetate => 3-Oxoadipate. 2-Oxo-2,3-dihydrofuran-5-acetate + H2O <=> 3-Oxoadipate (R02991, EC 3.1.1.24). Catalysed by 3-oxoadipate enol-lactonase: K9D25_08390, K9D25_22290.
Toluene => Benzyl alcohol. Benzyl alcohol + 2 Oxidized ferredoxin + H2O <=> Toluene + Oxygen + 2 Reduced ferredoxin + 2 H+ (R02550, EC 1.14.13.-). Catalysed by toluene monooxygenase system protein A: K9D25_20300, K9D25_21365; toluene monooxygenase system protein B: K9D25_20295, K9D25_21360; toluene monooxygenase system ferredoxin subunit: K9D25_20290, K9D25_21355; toluene monooxygenase system protein D: K9D25_20285, K9D25_21350; toluene monooxygenase system protein E: K9D25_20280, K9D25_21345.
2-Carboxy-2,5-dihydro-5-oxofuran-2-acetate => 2-Oxo-2,3-dihydrofuran-5-acetate. 2-Carboxy-2,5-dihydro-5-oxofuran-2-acetate <=> 2-Oxo-2,3-dihydrofuran-5-acetate + CO2 (R03470, EC 4.1.1.44). Catalysed by 4-carboxymuconolactone decarboxylase: K9D25_05565, K9D25_08250, K9D25_21820.
2,3-Dihydroxytoluene => 2-Hydroxy-6-keto-2,4-heptadienoate. 2,3-Dihydroxytoluene + Oxygen <=> 2-Hydroxy-6-keto-2,4-heptadienoate (R04089, EC 1.13.11.2). Catalysed by catechol 2,3-dioxygenase: K9D25_10245.
Toluene => 3-Cresol. Toluene + Oxygen + NADPH + H+ <=> 3-Cresol + NADP+ + H2O (R03562, EC 1.14.13.-). Catalysed by toluene monooxygenase system protein A: K9D25_20300, K9D25_21365; toluene monooxygenase system protein B: K9D25_20295, K9D25_21360; toluene monooxygenase system ferredoxin subunit: K9D25_20290, K9D25_21355; toluene monooxygenase system protein D: K9D25_20285, K9D25_21350; toluene monooxygenase system protein E: K9D25_20280, K9D25_21345.
Toluene => 4-Cresol. Toluene + NADH + H+ + Oxygen <=> 4-Cresol + NAD+ + H2O (R05666, EC 1.14.13.236). Catalysed by toluene monooxygenase system protein A: K9D25_20300, K9D25_21365; toluene monooxygenase system protein B: K9D25_20295, K9D25_21360; toluene monooxygenase system ferredoxin subunit: K9D25_20290, K9D25_21355; toluene monooxygenase system protein D: K9D25_20285, K9D25_21350; toluene monooxygenase system protein E: K9D25_20280, K9D25_21345.
4-Hydroxyphenylacetate => 3,4-Dihydroxyphenylacetate. 4-Hydroxyphenylacetate + Oxygen + NADH + H+ <=> 3,4-Dihydroxyphenylacetate + NAD+ + H2O (R02698, EC 1.14.14.9). Catalysed by 4-hydroxyphenylacetate 3-monooxygenase: K9D25_00935.
3-Vinylcatechol => 2-Hydroxy-6-oxoocta-2,4,7-trienoate. 3-Vinylcatechol + Oxygen <=> 2-Hydroxy-6-oxoocta-2,4,7-trienoate (R05404, EC 1.13.11.2). Catalysed by catechol 2,3-dioxygenase: K9D25_10245.
Phenylpropanoate => cis-3-(Carboxy-ethyl)-3,5-cyclo-hexadiene-1,2-diol. Phenylpropanoate + Oxygen + NADH + H+ <=> cis-3-(Carboxy-ethyl)-3,5-cyclo-hexadiene-1,2-diol + NAD+ (R06782, EC 1.14.12.19). Catalysed by 3-phenylpropionate/trans-cinnamate dioxygenase ferredoxin reductase component: K9D25_00305.
1-Hydroxymethylnaphthalene => 1-Naphthaldehyde. 1-Hydroxymethylnaphthalene + NAD+ <=> 1-Naphthaldehyde + NADH + H+ (R06917, EC 1.1.1.1). Catalysed by S-(hydroxymethyl)glutathione dehydrogenase / alcohol dehydrogenase: K9D25_06515; alcohol dehydrogenase, propanol-preferring: K9D25_09095.
(2-Naphthyl)methanol => 2-Naphthaldehyde. (2-Naphthyl)methanol + NAD+ <=> 2-Naphthaldehyde + NADH + H+ (R06927, EC 1.1.1.1). Catalysed by S-(hydroxymethyl)glutathione dehydrogenase / alcohol dehydrogenase: K9D25_06515; alcohol dehydrogenase, propanol-preferring: K9D25_09095.
